One subsystem of AGORA2 Bacteroides cellulosilyticus WH2, a genome-scale metabolic model of Bacteroides cellulosilyticus WH2, version 2.01: 6 reactions and 14 genes.

1. Acetoacetyl Coenzyme A:Acetate Coa-Transferase, EC 6.2.1.16
   Acetoacetate + ATP + Coenzyme A => Acetoacetyl-CoA + AMP + Diphosphate  (cytosol)
   Genes: unknown gene and (BWH2_RS0100900 or BWH2_RS0105085 or BWH2_RS0117040 or BWH2_RS0115050 or BWH2_RS0107185 or BWH2_RS0114250 or BWH2_RS0121760 or BWH2_RS0124095)
   Rhea 16120; KEGG R01357; MetaNetX MNXR95136

2. Methylmalonyl-CoA mutase, EC 5.4.99.2
   Succinyl-CoA <=> (R)-methylmalonyl-CoA(5-)  (cytosol)
   Genes: BWH2_RS0126440 or BWH2_RS0126445
   MetaNetX MNXR3604

3. methylmalonyl-CoA epimerase, EC 5.1.99.1
   (R)-methylmalonyl-CoA(5-) <=> (S)-methylmalonyl-CoA(5-)  (cytosol)
   Genes: BWH2_RS0121490
   MetaNetX MNXR83385

4. 2-Oxobutanoate formate lyase, EC 2.3.1.54
   2-Oxobutanoate + Coenzyme A => Formate + Propanoyl-CoA  (cytosol)
   Genes: BWH2_RS0113010
   MetaNetX MNXR3938

5. Phosphate acetyltransferase, EC 2.3.1.8
   hydrogenphosphate + Propanoyl-CoA => Coenzyme A + Propanoyl phosphate  (cytosol)
   Genes: BWH2_RS0100305
   MetaNetX MNXR4501

6. Propionate kinase, EC 2.7.2.1
   ADP + Propanoyl phosphate <=> ATP + Propionate  (cytosol)
   Genes: BWH2_RS0100300
   MetaNetX MNXR4375

Subsystem: Propanoate metabolism